Organism: Homo sapiens
Category: Metabolic

## Reactions and transport
1. NADH + Dihydroxyacetone phosphate + Hydrogen Ion => NAD + Glycerol 3-phosphate; catalysed by Glycerol-3-phosphate dehydrogenase [NAD(+)], cytoplasmic (GPD1)
2. Decanoyl-CoA + Glycerol 3-phosphate => Coenzyme A + LPA(10:0/0:0); catalysed by Glycerol-3-phosphate acyltransferase 1, mitochondrial (GPAM)
3. LPA(10:0/0:0) + Octanoyl-CoA => Coenzyme A + PA(10:0/8:0); catalysed by 1-acyl-sn-glycerol-3-phosphate acyltransferase alpha (AGPAT1)
4. Water + PA(10:0/8:0) => DG(10:0/8:0/0:0) + Phosphate; catalysed by Phosphatidate phosphatase LPIN1 (LPIN1)
5. Heptadecanoyl-CoA + DG(10:0/8:0/0:0) => Coenzyme A + TG(10:0/8:0/17:0); catalysed by Diacylglycerol O-acyltransferase 1 (DGAT1)

## Linked pathways
Glycolysis via Dihydroxyacetone phosphate

## Proteins
Glycerol-3-phosphate acyltransferase 1, mitochondrial (GPAM, Q9HCL2); Glycerol-3-phosphate dehydrogenase [NAD(+)], cytoplasmic (GPD1, P21695); 1-acyl-sn-glycerol-3-phosphate acyltransferase alpha (AGPAT1, Q99943); Diacylglycerol O-acyltransferase 1 (DGAT1, O75907); Phosphatidate phosphatase LPIN1 (LPIN1, Q14693)

## Metabolites
Coenzyme A; DG(10:0/8:0/0:0); Decanoyl-CoA; Dihydroxyacetone phosphate; Glycerol 3-phosphate; Heptadecanoyl-CoA; Hydrogen Ion; LPA(10:0/0:0); NAD; NADH; Octanoyl-CoA; PA(10:0/8:0); Phosphate; TG(10:0/8:0/17:0); Water

## Description
A triglyceride (TG, triacylglycerol, TAG, or triacylglyceride) is an ester derived from glycerol and three fatty acids. Triglycerides are the main constituents of body fat in humans and other animals, as well as vegetable fat. They are also present in the blood to enable the bidirectional transference of adipose fat and blood glucose from the liver, and are a major component of human skin oils. (Wikipedia) De novo biosynthesis of triglycerides is also known as the phosphatidic acid pathway, and it is mainly associated with the liver and adipose tissue. All membrane-localized enzymes are coloured dark green in the image. First, dihydroxyacetone phosphate (or glycerone phosphate) from glycolysis is used by the cytosolic enzyme glycerol-3-phosphate dehydrogenase [NAD(+)] to synthesize sn-glycerol 3-phosphate. Second, the mitochondrial outer membrane enzyme glycerol-3-phosphate acyltransferase esterifies an acyl-group to the sn-1 position of sn-glycerol 3-phosphate to form 1-acyl-sn-glycerol 3-phosphate (lysophosphatidic acid or LPA). The next three steps are localized to the endoplasmic reticulum membrane. The enzyme 1-acyl-sn-glycerol-3-phosphate acyltransferase converts LPA into phosphatidic acid (1,2-diacyl-sn-glycerol 3-phosphate) by esterifying an acyl-group to the sn-2 position of the glycerol backbone. Next, magnesium-dependent phosphatidate phosphatase catalyzes the conversion of phosphatidic acid into diacylglycerol. Last, the enzyme diacylglycerol O-acyltransferase synthesizes triacylglycerol from diacylglycerol and a fatty acyl-CoA.

## References
PMID 18238778, PMID 21873652, PMID 16214399, PMID 8944226, PMID 24549054, PMID 7772607, PMID 14702039, PMID 17974005

Pathway: De Novo Triacylglycerol Biosynthesis TG(10:0/8:0/17:0) (SMP0026664, PW027539)